One subsystem of AGORA2 uncultured Clostridium sp ERR1022385, a genome-scale metabolic model of uncultured Clostridium sp ERR1022385, version 2.01: 13 reactions and 20 genes.

1. acetylornithine transaminase, EC 2.6.1.11
   N(2)-acetyl-L-ornithine + 2-Oxoglutarate <-> 2-acetamido-5-oxopentanoate + L-glutamate  (cytosol)
   Genes: uncultured_Clostridium_sp_ERR1022385.RAST.CDS.4699 or uncultured_Clostridium_sp_ERR1022385.RAST.CDS.6457

2. glutamate 5-kinase, EC 2.7.2.11
   ATP + L-glutamate -> ADP + L-Glutamate 5-phosphate  (cytosol)
   Genes: uncultured_Clostridium_sp_ERR1022385.RAST.CDS.1908 or uncultured_Clostridium_sp_ERR1022385.RAST.CDS.3920

3. Glutamate-5-semialdehyde dehydrogenase, reversible, EC 1.2.1.41
   L-Glutamate 5-phosphate + proton + Nicotinamide adenine dinucleotide phosphate - reduced <-> L-Glutamate 5-semialdehyde + Nicotinamide adenine dinucleotide phosphate + hydrogenphosphate  (cytosol)
   Genes: uncultured_Clostridium_sp_ERR1022385.RAST.CDS.3923 or uncultured_Clostridium_sp_ERR1022385.RAST.CDS.1907

4. ornithine transacetylase, EC 2.3.1.35
   N(2)-acetyl-L-ornithine + L-glutamate <-> N-acetyl-L-glutamate(2-) + Ornithine  (cytosol)
   Genes: uncultured_Clostridium_sp_ERR1022385.RAST.CDS.4701 or uncultured_Clostridium_sp_ERR1022385.RAST.CDS.6460

5. acetylglutamate kinase, EC 2.7.2.8
   N-acetyl-L-glutamate(2-) + ATP -> N-acetyl-L-gamma-glutamyl phosphate(3-) + ADP  (cytosol)
   Genes: uncultured_Clostridium_sp_ERR1022385.RAST.CDS.4700 or uncultured_Clostridium_sp_ERR1022385.RAST.CDS.6458

6. arginine decarboxylase, EC 4.1.1.19
   L-arginine + proton -> agmatinium(2+) + Carbon dioxide  (cytosol)
   Genes: uncultured_Clostridium_sp_ERR1022385.RAST.CDS.2896 or uncultured_Clostridium_sp_ERR1022385.RAST.CDS.3289

7. agmatinase, EC 3.5.3.11
   agmatinium(2+) + Water -> Putrescine + Urea  (cytosol)
   Genes: uncultured_Clostridium_sp_ERR1022385.RAST.CDS.3291

8. carboxyspermidine:NADP+ oxidoreductase, EC 1.5.1.43
   L-Aspartate 4-semialdehyde + Nicotinamide adenine dinucleotide phosphate - reduced + Putrescine <-> Carboxyspermidine + Water + Nicotinamide adenine dinucleotide phosphate  (cytosol)
   Genes: uncultured_Clostridium_sp_ERR1022385.RAST.CDS.3292

9. carboxyspermidine decarboxylase, EC 4.1.1, 4.1.1.96
   Carboxyspermidine + 2 proton -> Carbon dioxide + Spermidine  (cytosol)
   Genes: uncultured_Clostridium_sp_ERR1022385.RAST.CDS.3293

10. 2-dehydro-3-deoxy-phosphogluconate aldolase, EC 4.1.2.14
   4-hydroxy-2-oxoglutarate(2-) <-> glyoxylate + Pyruvate  (cytosol)
   Genes: uncultured_Clostridium_sp_ERR1022385.RAST.CDS.3009 and uncultured_Clostridium_sp_ERR1022385.RAST.CDS.3009

11. methylthioadenosine nucleosidase, EC 3.2.2.16
   5-Methylthioadenosine + Water -> 5-Methylthio-D-ribose + Adenine  (cytosol)
   Genes: (uncultured_Clostridium_sp_ERR1022385.RAST.CDS.4959 or uncultured_Clostridium_sp_ERR1022385.RAST.CDS.4840) and (uncultured_Clostridium_sp_ERR1022385.RAST.CDS.4840 or uncultured_Clostridium_sp_ERR1022385.RAST.CDS.4959)

12. L-ProlineNADP+ 5-oxidoreductase, EC 1.5.1.2
   Nicotinamide adenine dinucleotide phosphate + L-proline <-> 1-Pyrroline-5-carboxylate + 2 proton + Nicotinamide adenine dinucleotide phosphate - reduced  (cytosol)
   Genes: uncultured_Clostridium_sp_ERR1022385.RAST.CDS.152 or uncultured_Clostridium_sp_ERR1022385.RAST.CDS.1909

13. L-ProlineNAD+ 5-Oxidoreductase, EC 1.5.1.2, 1.5.99.8
   Nicotinamide adenine dinucleotide + L-proline -> 1-Pyrroline-5-carboxylate + 2 proton + Nicotinamide adenine dinucleotide - reduced  (cytosol)
   Genes: uncultured_Clostridium_sp_ERR1022385.RAST.CDS.1909 or uncultured_Clostridium_sp_ERR1022385.RAST.CDS.152

Subsystem: Arginine and proline metabolism